One subsystem of AGORA2 Bacillus amyloliquefaciens DSM7, a genome-scale metabolic model of Bacillus amyloliquefaciens DSM7, version 2.01: 34 reactions and 44 genes.

- Water + Salicin 6-phosphate => 2-(Hydroxymethyl)phenol + D-Glucose 6-phosphate in the cytosol. 6-phospho-beta-glucosidase (EC 3.2.1.86), encoded by g.2986.peg.1353 or g.2986.peg.3523 or g.2986.peg.2880 or g.2986.peg.3175.
- D-Glucose 6-phosphate <=> beta-D-glucose 6-phosphate in the cytosol. alpha-D-Glucose 6-phosphate ketol-isomerase (EC 5.3.1.9), encoded by g.2986.peg.2989.
- beta-D-glucose 6-phosphate <=> D-Fructose 6-phosphate in the cytosol. beta-D-Glucose 6-phosphate ketol-isomerase (EC 5.3.1.9), encoded by g.2986.peg.2989.
- ATP + D-Fructose 6-phosphate => ADP + D-Fructose 1,6-bisphosphate + proton in the cytosol. Phosphofructokinase (EC 2.7.1.11), encoded by 692420.6.2924_22.peg.
- D-Fructose 1,6-bisphosphate <=> Dihydroxyacetone phosphate + Glyceraldehyde 3-phosphate in the cytosol. Fructose-Bisphosphate Aldolase (EC 4.1.2.13), encoded by 692420.6.3819_5.peg.
- Dihydroxyacetone phosphate <=> Glyceraldehyde 3-phosphate in the cytosol. Triose-Phosphate Isomerase (EC 5.3.1.1), encoded by 692420.6.3498_45.peg.
- Glyceraldehyde 3-phosphate + Nicotinamide adenine dinucleotide + hydrogenphosphate <=> 3-Phospho-D-glyceroyl phosphate + proton + Nicotinamide adenine dinucleotide - reduced in the cytosol. Glyceraldehyde-3-Phosphate Dehydrogenase (EC 1.2.1.12, 1.2.1.59), encoded by 692420.6.3500_11.peg.
- 3-Phospho-D-glyceroyl phosphate + Water => 3-Phospho-D-glycerate + proton + hydrogenphosphate in the cytosol. Acylphosphatase (EC 3.6.1.7), encoded by g.2986.peg.3471.
- 3-Phospho-D-glycerate + ATP <=> 3-Phospho-D-glyceroyl phosphate + ADP in the cytosol. Phosphoglycerate Kinase (EC 2.7.2.3), encoded by 692420.6.3499_30.peg.
- 3-Phospho-D-glyceroyl phosphate <=> 2,3-bisphosphonato-D-glycerate(5-) + proton in the cytosol. Diphosphoglyceromutase (EC 5.4.2.4), encoded by g.2986.peg.468.
- Glyceraldehyde 3-phosphate + Nicotinamide adenine dinucleotide phosphate + hydrogenphosphate <=> 3-Phospho-D-glyceroyl phosphate + proton + Nicotinamide adenine dinucleotide phosphate - reduced in the cytosol. D-Glyceraldehyde-3-phosphate:NADP+ oxidoreductase(phosphorylating) (EC 1.2.1.13, 1.2.1.59), encoded by 692420.6.2907_15.peg or 692420.6.3087_12.peg or 692420.6.4073_12.peg.
- D-Glycerate 2-phosphate <=> 3-Phospho-D-glycerate in the cytosol. Phosphoglycerate Mutase (EC 5.4.2.1, 5.4.2.11, 5.4.2.12), encoded by 692420.6.3497_34.peg.
- D-Fructose 1,6-bisphosphate + Water => D-Fructose 6-phosphate + hydrogenphosphate in the cytosol. Fructose-Bisphosphatase (EC 3.1.3.11), encoded by 692420.6.3816_10.peg or 692420.6.4113_9.peg.
- D-Glucose 6-phosphate <=> D-Fructose 6-phosphate in the cytosol. Glucose-6-Phosphate Isomerase (EC 5.3.1.9), encoded by 692420.6.3160_27.peg.
- beta D-Glucose 1-phosphate <=> beta-D-glucose 6-phosphate in the cytosol. phosphoglucomutase (EC 5.4.2.2), encoded by ((g.2986.peg.702)) or ((g.2986.peg.702)).
- D-Glucose 1-phosphate <=> D-Glucose 6-phosphate in the cytosol. Phosphoglucomutase (EC 5.4.2.2, 5.4.2.5, 5.4.2.8), encoded by g.2986.peg.702.
- Water + Salicin 6-phosphate => 2-(Hydroxymethyl)phenol + beta-D-glucose 6-phosphate in the cytosol. Salicin 6 phosphate glucohydrolase (EC 3.2.1.86), encoded by ((g.2986.peg.3175 or g.2986.peg.2880 or g.2986.peg.3523 or g.2986.peg.1353)) or ((g.2986.peg.2880 or g.2986.peg.3175 or g.2986.peg.1353 or g.2986.peg.3523)).
- Arbutin 6-phosphate + Water => D-Glucose 6-phosphate + Hydroquinone in the cytosol. Arbutin 6-phosphate glucohydrolase (EC 3.2.1.86), encoded by g.2986.peg.1353 or g.2986.peg.3523 or g.2986.peg.2880 or g.2986.peg.3175.
- Arbutin 6-phosphate + Water => beta-D-glucose 6-phosphate + Hydroquinone in the cytosol. Arbutin 6-phosphate glucohydrolase (EC 3.2.1.86), encoded by ((g.2986.peg.3523 or g.2986.peg.1353 or g.2986.peg.3175 or g.2986.peg.2880)) or ((g.2986.peg.3175 or g.2986.peg.2880 or g.2986.peg.3523 or g.2986.peg.1353)).
- Ethanol + Nicotinamide adenine dinucleotide <=> Acetaldehyde + proton + Nicotinamide adenine dinucleotide - reduced in the cytosol. alcohol dehydrogenase (ethanol) (EC 1.1.1.1, 1.1.1.71), encoded by ((g.2986.peg.3182 or g.2986.peg.3048 or g.2986.peg.1104)) or ((g.2986.peg.3182 or g.2986.peg.3048 or g.2986.peg.1104)).
- Acetaldehyde + Water + Nicotinamide adenine dinucleotide => Acetate + 2 proton + Nicotinamide adenine dinucleotide - reduced in the cytosol. Aldehyde Dehydrogenase (Acetaldehyde, NAD) (EC 1.2.1.3, 1.2.1.5), encoded by g.2986.peg.1752 or g.2986.peg.3709 or g.2986.peg.3638.
- Acetate + ATP + Coenzyme A => Acetyl-CoA + AMP + Diphosphate in the cytosol. Acetyl Coenzyme A Synthetase (EC 6.2.1.1), encoded by g.2986.peg.2276.
- S-Acetyldihydrolipoamide + Coenzyme A <=> Acetyl-CoA + dihydrolipoamide in the cytosol. pyruvate dehydrogenase (dihydrolipoamide) reversible (EC 2.3.1.12), encoded by ((g.2986.peg.562)) or ((g.2986.peg.4151)).
- dihydrolipoamide + Nicotinamide adenine dinucleotide => proton + lipoamide + Nicotinamide adenine dinucleotide - reduced in the cytosol. pyruvate dehydrogenase (dihydrolipoamide dehydrogenase) (EC 1.8.1.4), encoded by ((g.2986.peg.1623)) or ((g.2986.peg.775)) or ((g.2986.peg.4174)).
- D-Glyceraldehyde + Water + Nicotinamide adenine dinucleotide => D-glycerate + 2 proton + Nicotinamide adenine dinucleotide - reduced in the cytosol. aldehyde dehydrogenase D glyceraldehyde NAD, encoded by g.2986.peg.1752 or g.2986.peg.3638 or g.2986.peg.3709.
- 6-Phospho-beta-D-glucosyl-(1,4)-D-glucose + Water => D-Glucose 6-phosphate + D-glucose in the cytosol. 6-phospho-beta-glucosidase (EC 3.2.1.86), encoded by ((g.2986.peg.2880 or g.2986.peg.3175 or g.2986.peg.1353 or g.2986.peg.3523)) or ((g.2986.peg.3175 or g.2986.peg.2880 or g.2986.peg.3523 or g.2986.peg.1353)).
- ATP + D-glucose => ADP + D-Glucose 6-phosphate + proton in the cytosol. Hexokinase (D-Glucose:ATP) (EC 2.7.1.1, 2.7.1.2), encoded by 692420.6.peg.2567.
- D-Glycerate 2-phosphate <=> Water + Phosphoenolpyruvate in the cytosol. Enolase (EC 4.2.1.11), encoded by 692420.6.3496_3.peg.
- ADP + proton + Phosphoenolpyruvate => ATP + Pyruvate in the cytosol. Pyruvate Kinase (EC 2.7.1.40), encoded by 692420.6.2923_36.peg.
- L-lactate + Nicotinamide adenine dinucleotide <=> proton + Nicotinamide adenine dinucleotide - reduced + Pyruvate in the cytosol. L-Lactate Dehydrogenase (EC 1.1.1.27), encoded by ((g.2986.peg.2432 or g.2986.peg.1837)) or ((g.2986.peg.1837 or g.2986.peg.2432)).
- ATP + Water + Pyruvate => AMP + 2 proton + Phosphoenolpyruvate + hydrogenphosphate in the cytosol. phosphoenolpyruvate synthase (EC 2.7.9.2), encoded by g.2986.peg.1332.
- ATP + D-Fructose 1-phosphate => ADP + D-Fructose 1,6-bisphosphate + proton in the cytosol. fructose-1-phosphate kinase (EC 2.7.1.56), encoded by 692420.6.peg.1632.
- ATP + beta D-glucose => ADP + beta-D-glucose 6-phosphate + proton in the cytosol. ATPD-glucose 6-phosphotransferase (EC 2.7.1.1), encoded by g.2986.peg.1182.
- ATP + D-Tagatose 6-phosphate => ADP + proton + D-Tagatose 1,6-biphosphate in the cytosol. Phosphofructokinase (EC 2.7.1.11), encoded by ((g.2986.peg.442) and (g.2986.peg.442)) or ((g.2986.peg.2499)) or ((g.2986.peg.541)) or ((g.2986.peg.3749)).

Genes: g.2986.peg.1353, g.2986.peg.3523, g.2986.peg.2880, g.2986.peg.3175, g.2986.peg.2276, g.2986.peg.3471, g.2986.peg.3182, g.2986.peg.3048, g.2986.peg.1104, g.2986.peg.1752, g.2986.peg.3709, g.2986.peg.3638, g.2986.peg.468, 692420.6.3496_3.peg, 692420.6.3819_5.peg, 692420.6.3816_10.peg, 692420.6.4113_9.peg, 692420.6.peg.1632, g.2986.peg.2989, 692420.6.3500_11.peg, 692420.6.2907_15.peg, 692420.6.3087_12.peg, 692420.6.4073_12.peg, 692420.6.peg.2567, g.2986.peg.1182, g.2986.peg.2432, g.2986.peg.1837, g.2986.peg.562, g.2986.peg.4151, g.2986.peg.1623, g.2986.peg.775, g.2986.peg.4174, 692420.6.2924_22.peg, g.2986.peg.442, g.2986.peg.2499, g.2986.peg.541, g.2986.peg.3749, 692420.6.3160_27.peg, 692420.6.3499_30.peg, 692420.6.3497_34.peg, g.2986.peg.702, g.2986.peg.1332, 692420.6.2923_36.peg, 692420.6.3498_45.peg

Subsystem: Glycolysis/gluconeogenesis